Fatty Acid Degradation in Pseudomonas nitroreducens NBRC 12694
Subsystem of EMBL GEMs Pseudomonas nitroreducens NBRC 12694, a genome-scale metabolic model of Pseudomonas nitroreducens NBRC 12694. It holds 3 reactions and 5 genes.
The model file names no subsystems; reactions are grouped by the subsystem or pathway that their identifiers have in BiGG, VMH, KEGG or MetaCyc, so a group may be only a fragment of its pathway.

1. Acyl-CoA dehydrogenase (butanoyl-CoA), EC 1.3.99.2
   Crotonoyl-CoA + H+ + NADH => Butanoyl-CoA + NAD+  (cytosol)
   Genes: WP_023102388.1 or GJV37_RS10425 or GJV37_RS16695

2. Acyl-CoA dehydrogenase (hexanoyl-CoA), EC 1.3.1.44
   H+ + Trans-Hex-2-enoyl-CoA + NADH => Hexanoyl-CoA (n-C6:0CoA) + NAD+  (cytosol)
   Genes: WP_023102388.1 or GJV37_RS10425 or GJV37_RS16695

3. Fatty acid  CoA ligase  tetradecanoate
   ATP + CoA + Tetradecanoate (n-C14:0) => AMP + Diphosphate + Tetradecanoyl-CoA (n-C14:0CoA)  (cytosol)
   Genes: WP_024762817.1 or WP_065084997.1